Generated by homology with MetaCyc database (JunGeng/Microbiota-D3): factor 430 biosynthesis
Organism: Blautia hansenii DSM 20583
3 reactions and 1 gene.

1. uroporphyrinogen-III C-methyltransferase;uroporphyrin-III (C2)-methyltransferase;S-adenosyl-L-methionine:uroporphyrinogen-III C-methyltransferase;uroporphyrinogen-III (C2)-methyltransferase (UROPORIIIMETHYLTRANSA-RXN)
   S-Adenosyl-L-methionine + uroporphyrinogen-III => S-adenosyl-L-homocysteine + precorrin-1 + H+  (system)
   Genes: cobA [WP_003021536.1]
   Rhea 19090; KEGG R07237

2. uroporphyrinogen-III (C7)-methyltransferase;uroporphyrin-III (C7)-methyltransferase;precorrin-1 C-methyltransferase;S-adenosyl-L-methionine:precorrin-1 C-methyltransferase (RXN-8675)
   precorrin-1 + S-Adenosyl-L-methionine => S-adenosyl-L-homocysteine + precorrin-2  (system)
   Genes: cobA [WP_003021536.1]
   Rhea 21973; KEGG R07238

3. precorrin-2 dehydrogenase (DIMETHUROPORDEHYDROG-RXN), EC 1.3.1.76
   precorrin-2 + NAD+ => NADH + 2 H+ + sirohydrochlorin  (system)
   Genes: cobA [WP_003021536.1]
   Rhea 15613; KEGG R03947